A KEGG organism pathway
Organism: Naegleria gruberi (Eukaryotes > Protists > Heterolobosea > Tetramitia) (part 2 of 7)
The steps and any description are KEGG's general ones. This genome's genes are matched to them by orthology.

Reaction sequence 27
(3) Isocitrate <=> 2-Oxoglutarate. Reaction R01899 (NAEGRDRAFT_82731), as in step 3 of reaction sequence 3. Then: Reaction R00268 (NAEGRDRAFT_82731), as in step 3 of reaction sequence 3. Alternatively: Reaction R00267 (NAEGRDRAFT_82731), as in step 3 of reaction sequence 3. Alternatively: Reaction R00709 (NAEGRDRAFT_70009, NAEGRDRAFT_80807), as in step 3 of reaction sequence 3.
(4) 2-Oxoglutarate + Enzyme N6-(lipoyl)lysine => [Dihydrolipoyllysine-residue succinyltransferase] S-succinyldihydrolipoyllysine. 2-Oxoglutarate + Thiamin diphosphate <=> 3-Carboxy-1-hydroxypropyl-ThPP + CO2 (R00621, EC 1.2.4.2). Catalysed by 2-oxoglutarate dehydrogenase E1 component: NAEGRDRAFT_37962. Then: 3-Carboxy-1-hydroxypropyl-ThPP + Enzyme N6-(lipoyl)lysine <=> [Dihydrolipoyllysine-residue succinyltransferase] S-succinyldihydrolipoyllysine + Thiamin diphosphate (R03316, EC 1.2.4.2). Catalysed by 2-oxoglutarate dehydrogenase E1 component: NAEGRDRAFT_37962. Alternatively: 2-Oxoglutarate + Enzyme N6-(lipoyl)lysine <=> [Dihydrolipoyllysine-residue succinyltransferase] S-succinyldihydrolipoyllysine + CO2 (R01700, EC 1.2.4.2). Catalysed by 2-oxoglutarate dehydrogenase E1 component: NAEGRDRAFT_37962.
(5) [Dihydrolipoyllysine-residue succinyltransferase] S-succinyldihydrolipoyllysine => Succinyl-CoA + Enzyme N6-(dihydrolipoyl)lysine. Succinyl-CoA + Enzyme N6-(dihydrolipoyl)lysine <=> CoA + [Dihydrolipoyllysine-residue succinyltransferase] S-succinyldihydrolipoyllysine (R02570, EC 2.3.1.61). Catalysed by 2-oxoglutarate dehydrogenase E2 component (dihydrolipoamide succinyltransferase): NAEGRDRAFT_55595.
(6) Enzyme N6-(dihydrolipoyl)lysine <=> Enzyme N6-(lipoyl)lysine. Reaction R07618 (NAEGRDRAFT_38237), as in step 4 of reaction sequence 2.
(7) Succinyl-CoA <=> Succinate. GTP + Succinate + CoA <=> GDP + Orthophosphate + Succinyl-CoA (R00432, EC 6.2.1.4). Catalysed by succinyl-CoA synthetase alpha subunit: NAEGRDRAFT_29455; succinyl-CoA synthetase beta subunit: NAEGRDRAFT_76494, NAEGRDRAFT_79109, NAEGRDRAFT_83245. Alternatively: ITP + Succinate + CoA <=> IDP + Orthophosphate + Succinyl-CoA (R00727, EC 6.2.1.4). Catalysed by succinyl-CoA synthetase alpha subunit: NAEGRDRAFT_29455; succinyl-CoA synthetase beta subunit: NAEGRDRAFT_76494, NAEGRDRAFT_79109, NAEGRDRAFT_83245.
(8) Succinate <=> Fumarate. Quinone + Succinate <=> Hydroquinone + Fumarate (R02164, EC 1.3.5.1). Catalysed by succinate dehydrogenase (ubiquinone) flavoprotein subunit: NAEGRDRAFT_83231.
(9) Fumarate <=> (S)-Malate. (S)-Malate <=> Fumarate + H2O (R01082, EC 4.2.1.2). Catalysed by fumarate hydratase, class I: NAEGRDRAFT_34693; fumarate hydratase, class II: NAEGRDRAFT_83307.
(10) (S)-Malate <=> Oxaloacetate. (S)-Malate + NAD+ <=> Oxaloacetate + NADH + H+ (R00342, EC 1.1.1.37). Catalysed by malate dehydrogenase: NAEGRDRAFT_60960, NAEGRDRAFT_77259; malate dehydrogenase: NAEGRDRAFT_83065.

Reaction sequence 28 (genes listed for only part of it)
(1) Palmitoyl-CoA <=> trans-Hexadec-2-enoyl-CoA. Palmitoyl-CoA + FAD <=> trans-Hexadec-2-enoyl-CoA + FADH2 (R01279, EC 1.3.3.6). Catalysed by acyl-CoA oxidase: NAEGRDRAFT_33525, NAEGRDRAFT_44734, NAEGRDRAFT_58461, NAEGRDRAFT_79487, NAEGRDRAFT_80281, NAEGRDRAFT_81061, NAEGRDRAFT_81478.
(2) trans-Hexadec-2-enoyl-CoA <=> (S)-3-Hydroxyhexadecanoyl-CoA. Reaction R04738. No gene is listed for this step.
(3) (S)-3-Hydroxyhexadecanoyl-CoA <=> 3-Oxopalmitoyl-CoA. Reaction R04737. No gene is listed for this step.
(4) 3-Oxopalmitoyl-CoA <=> Tetradecanoyl-CoA + Acetyl-CoA. Tetradecanoyl-CoA + Acetyl-CoA <=> CoA + 3-Oxopalmitoyl-CoA (R03991, EC 2.3.1.16). Catalysed by acetyl-CoA acyltransferase: NAEGRDRAFT_60894.
(5) Tetradecanoyl-CoA <=> trans-Tetradec-2-enoyl-CoA. Tetradecanoyl-CoA + FAD <=> trans-Tetradec-2-enoyl-CoA + FADH2 (R03990, EC 1.3.3.6). Catalysed by acyl-CoA oxidase: NAEGRDRAFT_33525, NAEGRDRAFT_44734, NAEGRDRAFT_58461, NAEGRDRAFT_79487, NAEGRDRAFT_80281, NAEGRDRAFT_81061, NAEGRDRAFT_81478.
(6) trans-Tetradec-2-enoyl-CoA <=> (S)-3-Hydroxytetradecanoyl-CoA. Reaction R04740. No gene is listed for this step.
(7) (S)-3-Hydroxytetradecanoyl-CoA <=> 3-Oxotetradecanoyl-CoA. Reaction R04739. No gene is listed for this step.
(8) 3-Oxotetradecanoyl-CoA <=> Lauroyl-CoA + Acetyl-CoA. Lauroyl-CoA + Acetyl-CoA <=> CoA + 3-Oxotetradecanoyl-CoA (R03858, EC 2.3.1.16). Catalysed by acetyl-CoA acyltransferase: NAEGRDRAFT_60894.
(9) Lauroyl-CoA <=> 2-trans-Dodecenoyl-CoA. Lauroyl-CoA + FAD <=> 2-trans-Dodecenoyl-CoA + FADH2 (R03857, EC 1.3.3.6). Catalysed by acyl-CoA oxidase: NAEGRDRAFT_33525, NAEGRDRAFT_44734, NAEGRDRAFT_58461, NAEGRDRAFT_79487, NAEGRDRAFT_80281, NAEGRDRAFT_81061, NAEGRDRAFT_81478.
(10) 2-trans-Dodecenoyl-CoA <=> (S)-3-Hydroxydodecanoyl-CoA. Reaction R04170. No gene is listed for this step.
(11) (S)-3-Hydroxydodecanoyl-CoA <=> 3-Oxododecanoyl-CoA. Reaction R04741. No gene is listed for this step.
(12) 3-Oxododecanoyl-CoA <=> Decanoyl-CoA + Acetyl-CoA. Decanoyl-CoA + Acetyl-CoA <=> CoA + 3-Oxododecanoyl-CoA (R04742, EC 2.3.1.16). Catalysed by acetyl-CoA acyltransferase: NAEGRDRAFT_60894.
(13) Decanoyl-CoA <=> trans-Dec-2-enoyl-CoA. Decanoyl-CoA + FAD <=> trans-Dec-2-enoyl-CoA + FADH2 (R04754, EC 1.3.3.6). Catalysed by acyl-CoA oxidase: NAEGRDRAFT_33525, NAEGRDRAFT_44734, NAEGRDRAFT_58461, NAEGRDRAFT_79487, NAEGRDRAFT_80281, NAEGRDRAFT_81061, NAEGRDRAFT_81478.
(14) trans-Dec-2-enoyl-CoA <=> (S)-Hydroxydecanoyl-CoA. Reaction R04744. No gene is listed for this step.
(15) (S)-Hydroxydecanoyl-CoA <=> 3-Oxodecanoyl-CoA. Reaction R04743. No gene is listed for this step.
(16) 3-Oxodecanoyl-CoA <=> Octanoyl-CoA + Acetyl-CoA. Octanoyl-CoA + Acetyl-CoA <=> CoA + 3-Oxodecanoyl-CoA (R03778, EC 2.3.1.16). Catalysed by acetyl-CoA acyltransferase: NAEGRDRAFT_60894.
(17) Octanoyl-CoA <=> trans-Oct-2-enoyl-CoA. Octanoyl-CoA + FAD <=> trans-Oct-2-enoyl-CoA + FADH2 (R03777, EC 1.3.3.6). Catalysed by acyl-CoA oxidase: NAEGRDRAFT_33525, NAEGRDRAFT_44734, NAEGRDRAFT_58461, NAEGRDRAFT_79487, NAEGRDRAFT_80281, NAEGRDRAFT_81061, NAEGRDRAFT_81478.
(18) trans-Oct-2-enoyl-CoA <=> (S)-3-Hydroxyoctanoyl-CoA. Reaction R04746. No gene is listed for this step.
(19) (S)-3-Hydroxyoctanoyl-CoA <=> 3-Oxooctanoyl-CoA. Reaction R04745. No gene is listed for this step.
(20) 3-Oxooctanoyl-CoA <=> Hexanoyl-CoA + Acetyl-CoA. Hexanoyl-CoA + Acetyl-CoA <=> CoA + 3-Oxooctanoyl-CoA (R04747, EC 2.3.1.16). Catalysed by acetyl-CoA acyltransferase: NAEGRDRAFT_60894.
(21) Hexanoyl-CoA <=> trans-Hex-2-enoyl-CoA. Hexanoyl-CoA + FAD <=> trans-Hex-2-enoyl-CoA + FADH2 (R04751, EC 1.3.3.6, 1.3.8.5). Catalysed by acyl-CoA oxidase: NAEGRDRAFT_33525, NAEGRDRAFT_44734, NAEGRDRAFT_58461, NAEGRDRAFT_79487, NAEGRDRAFT_80281, NAEGRDRAFT_81061, NAEGRDRAFT_81478; short-chain 2-methylacyl-CoA dehydrogenase: NAEGRDRAFT_56367.
(22) trans-Hex-2-enoyl-CoA <=> (S)-Hydroxyhexanoyl-CoA. Reaction R04749. No gene is listed for this step.
(23) (S)-Hydroxyhexanoyl-CoA <=> 3-Oxohexanoyl-CoA. Reaction R04748. No gene is listed for this step.
(24) 3-Oxohexanoyl-CoA <=> Butanoyl-CoA + Acetyl-CoA. Acetyl-CoA + Butanoyl-CoA <=> CoA + 3-Oxohexanoyl-CoA (R01177, EC 2.3.1.16, 2.3.1.9). Catalysed by acetyl-CoA C-acetyltransferase: NAEGRDRAFT_60411, NAEGRDRAFT_61951; acetyl-CoA acyltransferase: NAEGRDRAFT_60894.
(25) Butanoyl-CoA <=> Crotonoyl-CoA. Butanoyl-CoA + FAD <=> FADH2 + Crotonoyl-CoA (R01175, EC 1.3.3.6). Catalysed by acyl-CoA oxidase: NAEGRDRAFT_33525, NAEGRDRAFT_44734, NAEGRDRAFT_58461, NAEGRDRAFT_79487, NAEGRDRAFT_80281, NAEGRDRAFT_81061, NAEGRDRAFT_81478; short-chain 2-methylacyl-CoA dehydrogenase: NAEGRDRAFT_56367.
(26) Crotonoyl-CoA <=> (S)-3-Hydroxybutanoyl-CoA. Reaction R03026. No gene is listed for this step.
(27) (S)-3-Hydroxybutanoyl-CoA <=> Acetoacetyl-CoA. Reaction R01975. No gene is listed for this step.
(28) Acetoacetyl-CoA <=> Acetyl-CoA. Reaction R00238 (NAEGRDRAFT_60411, NAEGRDRAFT_61951, NAEGRDRAFT_60894), as in step 1 of reaction sequence 4.

Reaction sequence 29 (genes listed for only part of it)
(1) beta-D-Glucose 6-phosphate <=> D-Glucono-1,5-lactone 6-phosphate. Reaction R02736 (NAEGRDRAFT_78375), as in step 1 of reaction sequence 8. Alternatively: Reaction R10907 (NAEGRDRAFT_78375), as in step 1 of reaction sequence 8.
(2) D-Glucono-1,5-lactone 6-phosphate <=> 6-Phospho-D-gluconate. Reaction R02035 (NAEGRDRAFT_70012), as in step 2 of reaction sequence 8.
(3) 6-Phospho-D-gluconate <=> D-Ribulose 5-phosphate. Reaction R01528 (NAEGRDRAFT_77240), as in step 3 of reaction sequence 8. Alternatively: Reaction R10221 (NAEGRDRAFT_77240), as in step 3 of reaction sequence 8.
(4) D-Ribulose 5-phosphate <=> D-Xylulose 5-phosphate (R01529, EC 5.1.3.1). Catalysed by ribulose-phosphate 3-epimerase: NAEGRDRAFT_30757.
(5) From the product of step 3: D-Ribulose 5-phosphate <=> D-Ribose 5-phosphate. Reaction R01056. No gene is listed for this step.
(6) D-Ribose 5-phosphate + D-Xylulose 5-phosphate <=> Sedoheptulose 7-phosphate + D-Glyceraldehyde 3-phosphate. Sedoheptulose 7-phosphate + D-Glyceraldehyde 3-phosphate <=> D-Ribose 5-phosphate + D-Xylulose 5-phosphate (R01641, EC 2.2.1.1). Catalysed by transketolase: NAEGRDRAFT_60965, NAEGRDRAFT_78612.
(7) Sedoheptulose 7-phosphate + D-Glyceraldehyde 3-phosphate <=> D-Erythrose 4-phosphate + D-Fructose 6-phosphate (R08575, EC 2.2.1.2). Catalysed by transaldolase: NAEGRDRAFT_81381.
(8) D-Erythrose 4-phosphate + D-Xylulose 5-phosphate <=> D-Fructose 6-phosphate + D-Glyceraldehyde 3-phosphate. D-Fructose 6-phosphate + D-Glyceraldehyde 3-phosphate <=> D-Erythrose 4-phosphate + D-Xylulose 5-phosphate (R01067, EC 2.2.1.1). Catalysed by transketolase: NAEGRDRAFT_60965, NAEGRDRAFT_78612.
(9) D-Fructose 6-phosphate <=> alpha-D-Glucose 6-phosphate. Reaction R13199 (NAEGRDRAFT_924), as in step 2 of reaction sequence 1.
(10) alpha-D-Glucose 6-phosphate <=> beta-D-Glucose 6-phosphate (R02739, EC 5.1.3.15, 5.3.1.9). Catalysed by glucose-6-phosphate 1-epimerase: NAEGRDRAFT_44414; glucose-6-phosphate isomerase: NAEGRDRAFT_924.

Reaction sequence 30 (genes listed for only part of it)
(1) trans,trans-Farnesyl diphosphate <=> Presqualene diphosphate. 2 trans,trans-Farnesyl diphosphate <=> Diphosphate + Presqualene diphosphate (R00702, EC 2.5.1.21). Catalysed by farnesyl-diphosphate farnesyltransferase: NAEGRDRAFT_77230.
(2) Presqualene diphosphate <=> Squalene. Presqualene diphosphate + NADPH + H+ <=> Diphosphate + Squalene + NADP+ (R02872, EC 2.5.1.21). Catalysed by farnesyl-diphosphate farnesyltransferase: NAEGRDRAFT_77230.
(3) Squalene <=> (S)-2,3-Epoxysqualene. Squalene + Oxygen + [Reduced NADPH---hemoprotein reductase] <=> (S)-2,3-Epoxysqualene + [Oxidized NADPH---hemoprotein reductase] + H2O (R02874, EC 1.14.14.17). Catalysed by squalene monooxygenase: NAEGRDRAFT_62881, NAEGRDRAFT_78243.
(4) (S)-2,3-Epoxysqualene <=> Lanosterol. Reaction R03199. No gene is listed for this step.
(5) Lanosterol <=> 4,4-Dimethyl-5alpha-cholesta-8,14,24-trien-3beta-ol. Lanosterol + 3 [Reduced NADPH---hemoprotein reductase] + 3 Oxygen <=> 4,4-Dimethyl-5alpha-cholesta-8,14,24-trien-3beta-ol + Formate + 3 [Oxidized NADPH---hemoprotein reductase] + 4 H2O (R05640, EC 1.14.14.154). Catalysed by sterol 14alpha-demethylase: NAEGRDRAFT_48319, NAEGRDRAFT_82952.
(6) 4,4-Dimethyl-5alpha-cholesta-8,14,24-trien-3beta-ol <=> 14-Demethyllanosterol. 14-Demethyllanosterol + NADP+ <=> 4,4-Dimethyl-5alpha-cholesta-8,14,24-trien-3beta-ol + NADPH + H+ (R05639, EC 1.3.1.70). Catalysed by Delta14-sterol reductase: NAEGRDRAFT_73130.
(7) 14-Demethyllanosterol <=> 4alpha-Methylzymosterol-4-carboxylate. Reaction R07509. No gene is listed for this step.
(8) 4alpha-Methylzymosterol-4-carboxylate <=> 3-Keto-4-methylzymosterol. 4alpha-Methylzymosterol-4-carboxylate + NADP+ <=> 3-Keto-4-methylzymosterol + NADPH + H+ + CO2 (R07494, EC 1.1.1.170). Catalysed by sterol-4alpha-carboxylate 3-dehydrogenase (decarboxylating): NAEGRDRAFT_2444.
(9) 3-Keto-4-methylzymosterol <=> 4alpha-Methylzymosterol. Reaction R07495. No gene is listed for this step.
(10) 4alpha-Methylzymosterol <=> 4alpha-Carboxy-5alpha-cholesta-8,24-dien-3beta-ol. Reaction R12403. No gene is listed for this step.
(11) 4alpha-Carboxy-5alpha-cholesta-8,24-dien-3beta-ol <=> Zymosterone. 4alpha-Carboxy-5alpha-cholesta-8,24-dien-3beta-ol + NADP+ <=> Zymosterone + NADPH + H+ + CO2 (R12404, EC 1.1.1.170). Catalysed by sterol-4alpha-carboxylate 3-dehydrogenase (decarboxylating): NAEGRDRAFT_2444.
(12) Zymosterone <=> Zymosterol. Reaction R12405. No gene is listed for this step.
(13) Zymosterol <=> Fecosterol. S-Adenosyl-L-methionine + Zymosterol <=> S-Adenosyl-L-homocysteine + Fecosterol (R04427, EC 2.1.1.41). Catalysed by sterol 24-C-methyltransferase: NAEGRDRAFT_81379, NAEGRDRAFT_83028.
(14) Fecosterol <=> Episterol. Reaction R07497. No gene is listed for this step.
(15) Episterol <=> 5-Dehydroepisterol. Episterol + 2 Ferrocytochrome b5 + Oxygen + 2 H+ <=> 5-Dehydroepisterol + 2 Ferricytochrome b5 + 2 H2O (R07491, EC 1.14.19.20). Catalysed by Delta7-sterol 5-desaturase: NAEGRDRAFT_77816.
(16) 5-Dehydroepisterol <=> Ergosta-5,7,22,24(28)-tetraen-3beta-ol. Reaction R07506. No gene is listed for this step.
(17) Ergosta-5,7,22,24(28)-tetraen-3beta-ol <=> Ergosterol. Ergosterol + NADP+ <=> Ergosta-5,7,22,24(28)-tetraen-3beta-ol + NADPH + H+ (R05641, EC 1.3.1.71). Catalysed by Delta24(24(1))-sterol reductase: NAEGRDRAFT_29477, NAEGRDRAFT_81757.
(18) Ergosterol <=> Vitamin D2. Ergosterol + hn <=> Vitamin D2 (R03677). Non-enzymatic.

Reaction sequence 31 (genes listed for only part of it)
(1) trans,trans-Farnesyl diphosphate <=> Presqualene diphosphate. Reaction R00702 (NAEGRDRAFT_77230), as in step 1 of reaction sequence 30.
(2) Presqualene diphosphate <=> Squalene. Reaction R02872 (NAEGRDRAFT_77230), as in step 2 of reaction sequence 30.
(3) Squalene <=> (S)-2,3-Epoxysqualene. Reaction R02874 (NAEGRDRAFT_62881, NAEGRDRAFT_78243), as in step 3 of reaction sequence 30.
(4) (S)-2,3-Epoxysqualene <=> Lanosterol. Reaction R03199. No gene is listed for this step.
(5) Lanosterol <=> 4,4-Dimethyl-5alpha-cholesta-8,14,24-trien-3beta-ol. Reaction R05640 (NAEGRDRAFT_48319, NAEGRDRAFT_82952), as in step 5 of reaction sequence 30.
(6) 4,4-Dimethyl-5alpha-cholesta-8,14,24-trien-3beta-ol <=> 14-Demethyllanosterol. Reaction R05639 (NAEGRDRAFT_73130), as in step 6 of reaction sequence 30.
(7) 14-Demethyllanosterol <=> 4alpha-Methylzymosterol-4-carboxylate. Reaction R07509. No gene is listed for this step.
(8) 4alpha-Methylzymosterol-4-carboxylate <=> 3-Keto-4-methylzymosterol. Reaction R07494 (NAEGRDRAFT_2444), as in step 8 of reaction sequence 30.
(9) 3-Keto-4-methylzymosterol <=> 4alpha-Methylzymosterol. Reaction R07495. No gene is listed for this step.
(10) 4alpha-Methylzymosterol <=> 4alpha-Carboxy-5alpha-cholesta-8,24-dien-3beta-ol. Reaction R12403. No gene is listed for this step.
(11) 4alpha-Carboxy-5alpha-cholesta-8,24-dien-3beta-ol <=> Zymosterone. Reaction R12404 (NAEGRDRAFT_2444), as in step 11 of reaction sequence 30.
(12) Zymosterone <=> Zymosterol. Reaction R12405. No gene is listed for this step.
(13) Zymosterol <=> 5alpha-Cholest-8-en-3beta-ol. Reaction R07498. No gene is listed for this step.
(14) 5alpha-Cholest-8-en-3beta-ol <=> Lathosterol. Reaction R03353. No gene is listed for this step.
(15) Lathosterol <=> 7-Dehydrocholesterol. Lathosterol + 2 Ferrocytochrome b5 + Oxygen + 2 H+ <=> 7-Dehydrocholesterol + 2 Ferricytochrome b5 + 2 H2O (R07215, EC 1.14.19.20). Catalysed by Delta7-sterol 5-desaturase: NAEGRDRAFT_77816.
(16) 7-Dehydrocholesterol <=> Cholesterol. Cholesterol + NAD+ <=> 7-Dehydrocholesterol + NADH + H+ (R01451, EC 1.3.1.21). Catalysed by 7-dehydrocholesterol reductase: NAEGRDRAFT_44881. Alternatively: Cholesterol + NADP+ <=> 7-Dehydrocholesterol + NADPH + H+ (R01456, EC 1.3.1.21). Catalysed by 7-dehydrocholesterol reductase: NAEGRDRAFT_44881.

Reaction sequence 32
(1) 1-Phosphatidyl-D-myo-inositol <=> (GlcNAc)1 (Ino-P)1. UDP-N-acetyl-D-glucosamine + 1-Phosphatidyl-D-myo-inositol <=> UDP + G00143 (R05916, EC 2.4.1.198). Catalysed by phosphatidylinositol N-acetylglucosaminyltransferase subunit A: NAEGRDRAFT_82887; phosphatidylinositol N-acetylglucosaminyltransferase subunit H: NAEGRDRAFT_68440; phosphatidylinositol N-acetylglucosaminyltransferase subunit Q: NAEGRDRAFT_74555; phosphatidylinositol N-acetylglucosaminyltransferase subunit P: NAEGRDRAFT_31992.
(2) (GlcNAc)1 (Ino-P)1 <=> (GlcN)1 (Ino-P)1. G00143 + H2O <=> G00144 + Acetate (R05917, EC 3.5.1.89). Catalysed by N-acetylglucosaminylphosphatidylinositol deacetylase: NAEGRDRAFT_33046.
(3) (GlcN)1 (Ino-P)1 <=> (GlcN)1 (Ino(acyl)-P)1. G00144 + Palmitoyl-CoA <=> G00145 + CoA (R05918, EC 2.3.-.-). Catalysed by glucosaminylphosphatidylinositol acyltransferase: NAEGRDRAFT_28895.
(4) (GlcN)1 (Ino(acyl)-P)1 <=> (GlcN)1 (Ino(acyl)-P)1 (Man)1. Dolichyl phosphate D-mannose + G00145 <=> Dolichyl phosphate + G00146 (R05919, EC 2.4.1.-). Catalysed by GPI mannosyltransferase 1 subunit M: NAEGRDRAFT_1788.
(5) (GlcN)1 (Ino(acyl)-P)1 (Man)1 <=> (GlcN)1 (Ino(acyl)-P)1 (Man)2. G00146 + Dolichyl phosphate D-mannose <=> G13128 + Dolichyl phosphate (R12350, EC 2.4.1.-). Catalysed by GPI mannosyltransferase 2: NAEGRDRAFT_81097.
(6) (GlcN)1 (Ino(acyl)-P)1 (Man)2 <=> (GlcN)1 (Ino(acyl)-P)1 (Man)2 (EtN)1 (P)1. G13128 + Phosphatidylethanolamine <=> G00148 + 1,2-Diacyl-sn-glycerol (R12351, EC 2.7.-.-). Catalysed by GPI ethanolamine phosphate transferase 1: NAEGRDRAFT_289.
(7) (GlcN)1 (Ino(acyl)-P)1 (Man)2 (EtN)1 (P)1 <=> (GlcN)1 (Ino(acyl)-P)1 (Man)3 (EtN)1 (P)1. Dolichyl phosphate D-mannose + G00148 <=> Dolichyl phosphate + G00149 (R05922, EC 2.4.1.-). Catalysed by GPI mannosyltransferase 3: NAEGRDRAFT_70642.
(8) (GlcN)1 (Ino(acyl)-P)1 (Man)3 (EtN)1 (P)1 <=> (GlcN)1 (Ino(acyl)-P)1 (Man)3 (EtN)2 (P)2. Phosphatidylethanolamine + G00149 <=> 1,2-Diacyl-sn-glycerol + G13044 (R08107, EC 2.7.-.-). Catalysed by GPI ethanolamine phosphate transferase 2/3 subunit F: NAEGRDRAFT_63875.
(9) (GlcN)1 (Ino(acyl)-P)1 (Man)3 (EtN)2 (P)2 <=> (GlcN)1 (Ino(acyl)-P)1 (Man)3 (EtN)3 (P)3. Phosphatidylethanolamine + G13044 <=> 1,2-Diacyl-sn-glycerol + G13152 (R12702, EC 2.7.-.-). Catalysed by GPI ethanolamine phosphate transferase 2/3 subunit F: NAEGRDRAFT_63875.

Reaction sequence 33 (genes listed for only part of it)
(1) GTP <=> Formamidopyrimidine nucleoside triphosphate. GTP + H2O <=> Formamidopyrimidine nucleoside triphosphate (R00428, EC 3.5.4.16). Catalysed by GTP cyclohydrolase IA: NAEGRDRAFT_68983.
(2) Formamidopyrimidine nucleoside triphosphate <=> 2,5-Diaminopyrimidine nucleoside triphosphate. Formamidopyrimidine nucleoside triphosphate + H2O <=> 2,5-Diaminopyrimidine nucleoside triphosphate + Formate (R05046, EC 3.5.4.16). Catalysed by GTP cyclohydrolase IA: NAEGRDRAFT_68983.
(3) 2,5-Diaminopyrimidine nucleoside triphosphate <=> 2,5-Diamino-6-(5'-triphosphoryl-3',4'-trihydroxy-2'-oxopentyl)-amino-4-oxopyrimidine (R05048, EC 3.5.4.16). Catalysed by GTP cyclohydrolase IA: NAEGRDRAFT_68983.
(4) 2,5-Diamino-6-(5'-triphosphoryl-3',4'-trihydroxy-2'-oxopentyl)-amino-4-oxopyrimidine <=> 7,8-Dihydroneopterin 3'-triphosphate. 7,8-Dihydroneopterin 3'-triphosphate + H2O <=> 2,5-Diamino-6-(5'-triphosphoryl-3',4'-trihydroxy-2'-oxopentyl)-amino-4-oxopyrimidine (R04639, EC 3.5.4.16). Catalysed by GTP cyclohydrolase IA: NAEGRDRAFT_68983.
(5) 7,8-Dihydroneopterin 3'-triphosphate <=> Dihydroneopterin phosphate. Reaction R04638. No gene is listed for this step.
(6) Dihydroneopterin phosphate <=> 7,8-Dihydroneopterin. Reaction R04621. No gene is listed for this step.
  Alternative to steps 5-6: 7,8-Dihydroneopterin 3'-triphosphate <=> 7,8-Dihydroneopterin. 7,8-Dihydroneopterin 3'-triphosphate + 3 H2O <=> 7,8-Dihydroneopterin + 3 Orthophosphate (R04620, EC 3.1.3.1). Catalysed by alkaline phosphatase: NAEGRDRAFT_69293.
(7) 7,8-Dihydroneopterin <=> 6-(Hydroxymethyl)-7,8-dihydropterin. Reaction R03504. No gene is listed for this step.
(8) 6-(Hydroxymethyl)-7,8-dihydropterin <=> 6-Hydroxymethyl-7,8-dihydropterin diphosphate. Reaction R03503. No gene is listed for this step.
(9) From the product of step 7: 6-(Hydroxymethyl)-7,8-dihydropterin <=> Dihydropteroate. Reaction R03066. No gene is listed for this step.
(10) From the product of step 8: 6-Hydroxymethyl-7,8-dihydropterin diphosphate <=> Dihydropteroate. Reaction R03067. No gene is listed for this step.
(11) Dihydropteroate <=> Dihydrofolate. ATP + Dihydropteroate + L-Glutamate <=> ADP + Orthophosphate + Dihydrofolate (R02237, EC 6.3.2.17). Catalysed by folylpolyglutamate synthase: NAEGRDRAFT_82082.
(12) Dihydrofolate <=> Tetrahydrofolate. Tetrahydrofolate + NAD+ <=> Dihydrofolate + NADH + H+ (R00936, EC 1.5.1.3). Catalysed by dihydrofolate reductase / thymidylate synthase: NAEGRDRAFT_76251. Alternatively: Tetrahydrofolate + NADP+ <=> Dihydrofolate + NADPH + H+ (R00939, EC 1.5.1.3). Catalysed by dihydrofolate reductase / thymidylate synthase: NAEGRDRAFT_76251.

Reaction sequence 34 (genes listed for only part of it)
(1) 2-Oxoglutarate + Acetyl-CoA <=> (R)-2-Hydroxybutane-1,2,4-tricarboxylate. Acetyl-CoA + H2O + 2-Oxoglutarate <=> (R)-2-Hydroxybutane-1,2,4-tricarboxylate + CoA (R00271, EC 2.3.3.14). Catalysed by homocitrate synthase: NAEGRDRAFT_34642.
(2) (R)-2-Hydroxybutane-1,2,4-tricarboxylate <=> (Z)-But-1-ene-1,2,4-tricarboxylate. Reaction R03444. No gene is listed for this step.
(3) (Z)-But-1-ene-1,2,4-tricarboxylate <=> Homoisocitrate. Homoisocitrate <=> (Z)-But-1-ene-1,2,4-tricarboxylate + H2O (R04371, EC 4.2.1.36). Catalysed by homoaconitate hydratase: NAEGRDRAFT_80875.
(4) Homoisocitrate <=> 2-Oxoadipate. Homoisocitrate + NAD+ <=> 2-Oxoadipate + CO2 + NADH + H+ (R01934, EC 1.1.1.87). Catalysed by homoisocitrate dehydrogenase: NAEGRDRAFT_79802.
(5) 2-Oxoadipate <=> L-2-Aminoadipate. L-2-Aminoadipate + 2-Oxoglutarate <=> 2-Oxoadipate + L-Glutamate (R01939, EC 2.6.1.39). Catalysed by kynurenine/2-aminoadipate aminotransferase: NAEGRDRAFT_76772.
(6) L-2-Aminoadipate <=> L-2-Aminoadipate adenylate. L-2-Aminoadipate + ATP <=> L-2-Aminoadipate adenylate + Diphosphate (R03098, EC 1.2.1.95). Catalysed by L-2-aminoadipate reductase: NAEGRDRAFT_77825.
(7) L-2-Aminoadipate adenylate <=> alpha-Aminoadipoyl-S-acyl enzyme. L-2-Aminoadipate adenylate + Holo-Lys2 <=> alpha-Aminoadipoyl-S-acyl enzyme + AMP (R04863, EC 1.2.1.95). Catalysed by L-2-aminoadipate reductase: NAEGRDRAFT_77825.
(8) alpha-Aminoadipoyl-S-acyl enzyme <=> L-2-Aminoadipate 6-semialdehyde. alpha-Aminoadipoyl-S-acyl enzyme + NADPH + H+ <=> L-2-Aminoadipate 6-semialdehyde + Holo-Lys2 + NADP+ (R04390, EC 1.2.1.95). Catalysed by L-2-aminoadipate reductase: NAEGRDRAFT_77825.
(9) L-2-Aminoadipate 6-semialdehyde <=> N6-(L-1,3-Dicarboxypropyl)-L-lysine. Reaction R02315. No gene is listed for this step.
(10) N6-(L-1,3-Dicarboxypropyl)-L-lysine <=> L-Lysine. N6-(L-1,3-Dicarboxypropyl)-L-lysine + NAD+ + H2O <=> L-Lysine + 2-Oxoglutarate + NADH + H+ (R00715, EC 1.5.1.7). Catalysed by saccharopine dehydrogenase (NAD+, L-lysine forming): NAEGRDRAFT_78399.

Reaction sequence 35 (genes listed for only part of it)
(1) L-Lysine <=> N6-(L-1,3-Dicarboxypropyl)-L-lysine. N6-(L-1,3-Dicarboxypropyl)-L-lysine + NADP+ + H2O <=> L-Lysine + 2-Oxoglutarate + NADPH + H+ (R00716, EC 1.5.1.8). Catalysed by alpha-aminoadipic semialdehyde synthase: NAEGRDRAFT_79185.
(2) N6-(L-1,3-Dicarboxypropyl)-L-lysine <=> L-2-Aminoadipate 6-semialdehyde. N6-(L-1,3-Dicarboxypropyl)-L-lysine + NAD+ + H2O <=> L-Glutamate + L-2-Aminoadipate 6-semialdehyde + NADH + H+ (R02313, EC 1.5.1.9). Catalysed by alpha-aminoadipic semialdehyde synthase: NAEGRDRAFT_79185.
(3) L-2-Aminoadipate 6-semialdehyde <=> L-2-Aminoadipate. L-2-Aminoadipate 6-semialdehyde + NAD+ + H2O <=> L-2-Aminoadipate + NADH + H+ (R03102, EC 1.2.1.31). Catalysed by aldehyde dehydrogenase family 7 member A1: NAEGRDRAFT_35633. Alternatively: L-2-Aminoadipate 6-semialdehyde + NADP+ + H2O <=> L-2-Aminoadipate + NADPH + H+ (R03103, EC 1.2.1.31). Catalysed by aldehyde dehydrogenase family 7 member A1: NAEGRDRAFT_35633.
(4) L-2-Aminoadipate <=> 2-Oxoadipate. Reaction R01939 (NAEGRDRAFT_76772), as in step 5 of reaction sequence 34.
(5) 2-Oxoadipate + Enzyme N6-(lipoyl)lysine => [Dihydrolipoyllysine-residue succinyltransferase] S-glutaryldihydrolipoyllysine. 2-Oxoadipate + Enzyme N6-(lipoyl)lysine <=> [Dihydrolipoyllysine-residue succinyltransferase] S-glutaryldihydrolipoyllysine + CO2 (R01940, EC 1.2.4.-). Catalysed by 2-oxoadipate dehydrogenase E1 component: NAEGRDRAFT_80828. Alternatively: 2-Oxoadipate + Thiamin diphosphate <=> 4-Carboxy-1-hydroxybutyryl-ThPP + CO2 (R13166, EC 1.2.4.-). Catalysed by 2-oxoadipate dehydrogenase E1 component: NAEGRDRAFT_80828. Then: 4-Carboxy-1-hydroxybutyryl-ThPP + Enzyme N6-(lipoyl)lysine <=> [Dihydrolipoyllysine-residue succinyltransferase] S-glutaryldihydrolipoyllysine + Thiamin diphosphate (R13167, EC 1.2.4.-). Catalysed by 2-oxoadipate dehydrogenase E1 component: NAEGRDRAFT_80828.
(6) [Dihydrolipoyllysine-residue succinyltransferase] S-glutaryldihydrolipoyllysine => Glutaryl-CoA. Glutaryl-CoA + Enzyme N6-(dihydrolipoyl)lysine <=> CoA + [Dihydrolipoyllysine-residue succinyltransferase] S-glutaryldihydrolipoyllysine (R02571, EC 2.3.1.61). Catalysed by 2-oxoglutarate dehydrogenase E2 component (dihydrolipoamide succinyltransferase): NAEGRDRAFT_55595.
  Alternative to steps 5-6: 2-Oxoadipate <=> Glutaryl-CoA. 2-Oxoadipate + CoA + NAD+ <=> Glutaryl-CoA + CO2 + NADH + H+ (R01933, EC 1.2.1.-). Catalysed by dihydrolipoyl dehydrogenase: NAEGRDRAFT_38237; 2-oxoglutarate dehydrogenase E2 component (dihydrolipoamide succinyltransferase): NAEGRDRAFT_55595; 2-oxoadipate dehydrogenase E1 component: NAEGRDRAFT_80828.
(7) New starting compound: Enzyme N6-(dihydrolipoyl)lysine <=> Enzyme N6-(lipoyl)lysine. Reaction R07618 (NAEGRDRAFT_38237), as in step 4 of reaction sequence 2.
(8) From the product of step 6: Glutaryl-CoA <=> Crotonoyl-CoA. Glutaryl-CoA + Electron-transferring flavoprotein <=> Crotonoyl-CoA + Reduced electron-transferring flavoprotein + CO2 (R02488, EC 1.3.8.6). Catalysed by glutaryl-CoA dehydrogenase: NAEGRDRAFT_82969.
(9) Crotonoyl-CoA <=> (S)-3-Hydroxybutanoyl-CoA. Reaction R03026. No gene is listed for this step.
(10) (S)-3-Hydroxybutanoyl-CoA <=> Acetoacetyl-CoA. Reaction R01975. No gene is listed for this step.

Reaction sequence 36
(1) ADP <=> dADP. dADP + Thioredoxin disulfide + H2O <=> Thioredoxin + ADP (R02017, EC 1.17.4.1). Catalysed by ribonucleoside-diphosphate reductase subunit M2: NAEGRDRAFT_32493, NAEGRDRAFT_56348.
(2) dADP <=> dATP. ATP + dADP <=> ADP + dATP (R01137, EC 2.7.4.6). Catalysed by nucleoside-diphosphate kinase: NAEGRDRAFT_33146, NAEGRDRAFT_60551, NAEGRDRAFT_72250; adenylate/nucleoside-diphosphate kinase: NAEGRDRAFT_61978.
(3) New starting compound: GDP <=> dGDP. dGDP + Thioredoxin disulfide + H2O <=> GDP + Thioredoxin (R02019, EC 1.17.4.1). Catalysed by ribonucleoside-diphosphate reductase subunit M2: NAEGRDRAFT_32493, NAEGRDRAFT_56348.
(4) dGDP <=> dGTP. ATP + dGDP <=> ADP + dGTP (R01857, EC 2.7.4.6). Catalysed by nucleoside-diphosphate kinase: NAEGRDRAFT_33146, NAEGRDRAFT_60551, NAEGRDRAFT_72250; adenylate/nucleoside-diphosphate kinase: NAEGRDRAFT_61978.
(5) New starting compound: CDP <=> dCDP. dCDP + Thioredoxin disulfide + H2O <=> Thioredoxin + CDP (R02024, EC 1.17.4.1). Catalysed by ribonucleoside-diphosphate reductase subunit M2: NAEGRDRAFT_32493, NAEGRDRAFT_56348.
(6) dCDP <=> dCTP. ATP + dCDP <=> ADP + dCTP (R02326, EC 2.7.4.6). Catalysed by nucleoside-diphosphate kinase: NAEGRDRAFT_33146, NAEGRDRAFT_60551, NAEGRDRAFT_72250; adenylate/nucleoside-diphosphate kinase: NAEGRDRAFT_61978.
(7) New starting compound: UDP <=> dUDP. dUDP + Thioredoxin disulfide + H2O <=> Thioredoxin + UDP (R02018, EC 1.17.4.1). Catalysed by ribonucleoside-diphosphate reductase subunit M2: NAEGRDRAFT_32493, NAEGRDRAFT_56348.
(8) dUDP <=> dUTP. ATP + dUDP <=> ADP + dUTP (R02331, EC 2.7.4.6). Catalysed by nucleoside-diphosphate kinase: NAEGRDRAFT_33146, NAEGRDRAFT_60551, NAEGRDRAFT_72250; adenylate/nucleoside-diphosphate kinase: NAEGRDRAFT_61978.

Reaction sequence 37
(1) L-Methionine <=> S-Adenosyl-L-methionine. Reaction R00177 (NAEGRDRAFT_36068, NAEGRDRAFT_50877), as in step 1 of reaction sequence 10.
(2) S-Adenosyl-L-methionine <=> S-Adenosylmethioninamine. S-Adenosyl-L-methionine + H+ <=> S-Adenosylmethioninamine + CO2 (R00178, EC 4.1.1.50). Catalysed by S-adenosylmethionine decarboxylase: NAEGRDRAFT_69585.

The pathway described above: Metabolic pathways - Naegleria gruberi
KEGG pathway ngr01100
